ReBMPyr (HelgeMonsson/MasterThesis): Cofactor and Prosthetic Group Biosynthesis (part 2 of 2)
Organism: Escherichia coli str. K-12 substr. MG1655
221 reactions and 186 genes.
The model file names no subsystems; reactions are grouped by the subsystem or pathway that their identifiers have in BiGG, VMH, KEGG or MetaCyc, so a group may be only a fragment of its pathway.

106. Bis-molybdopterin guanine dinucleotide synthase
   Bis-molybdopterin mono-guanine dinucleotide + GTP + H+ -> Bis-molybdopterin guanine dinucleotide + Diphosphate  (cytosol)
   Genes: (mobA [b3857] and mobB [b3856]) or mobA [b3857]

107. Tungsten bispterin cofactor synthase
   Adenylated molybdopterin + Tungsten binding cofactor -> AMP + Tungsten bispterin cofactor + Copper  (cytosol)
   Genes: moeA [b0827]

108. Tungsten bispterin guanine dinucleotide synthase (single GDP)
   Tungsten bispterin cofactor + GTP + H+ -> Tungsten bispterin cofactor mono-guanine dinucleotide + Diphosphate  (cytosol)
   Genes: (mobA [b3857] and mobB [b3856]) or mobA [b3857]

109. Tungsten bispterin guanine dinucleotide synthase
   Tungsten bispterin cofactor mono-guanine dinucleotide + GTP + H+ -> Tungsten bispterin cofactor guanine dinucleotide + Diphosphate  (cytosol)
   Genes: (mobA [b3857] and mobB [b3856]) or mobA [b3857]

110. Molybdenum cofactor synthase
   2 H+ + Molybdate + Adenylated molybdopterin -> AMP + Copper + H2O + Molybdenum cofactor  (cytosol)
   Genes: moeA [b0827]

111. Molybdopterin cytidine dinucleotide synthase
   CTP + H+ + Molybdenum cofactor -> Molybdopterin cytosine dinucleotide + Diphosphate  (cytosol)
   Genes: mocA [b2877]

112. Molybdopterin guanine dinucleotide synthase
   GTP + H+ + Molybdenum cofactor -> Molybdopterin guanine dinucleotide + Diphosphate  (cytosol)
   Genes: (mobA [b3857] and mobB [b3856]) or mobA [b3857]

113. Tungsten pterin cofactor synthase
   2 H+ + Adenylated molybdopterin + Tungstate -> AMP + Copper + H2O + Tungsten binding cofactor  (cytosol)
   Genes: moeA [b0827]

114. 4-Hydroxy-L-threonine kinase, EC 2.7.1
   4-Hydroxy-L-threonine + ATP -> ADP + H+ + O-Phospho-4-hydroxy-L-threonine  (cytosol)
   Genes: thrB [b0003]

115. Acid phosphatase (FMN)
   FMN + H2O -> Phosphate + Riboflavin  (periplasm)
   Genes: phoA [b0383]

116. Acyl-carrier protein synthase, EC 2.7.8.7
   Apoprotein + CoA -> Acyl carrier protein + H+ + Adenosine 3',5'-bisphosphate  (cytosol)
   Genes: acpS [b2563] or acpT [b3475]

117. 4-amino-4-deoxychorismate synthase, EC 2.6.1.85
   Chorismate + L-Glutamine -> 4-amino-4-deoxychorismate + L-Glutamate  (cytosol)
   Genes: pabB [b1812] and pabA [b3360]

118. 4-aminobenzoate synthase, EC 4.1.3.38
   4-amino-4-deoxychorismate -> 4-Aminobenzoate + H+ + Pyruvate  (cytosol)
   Genes: pabC [b1096] or ubiC [b4039]

119. 4-amino-2-methyl-5-phosphomethylpyrimidine synthetase
   5-amino-1-(5-phospho-D-ribosyl)imidazole + H2O + NAD+ -> 4-Amino-2-methyl-5-phosphomethylpyrimidine + 2 Formate + 3 H+ + NADH  (cytosol)
   Genes: thiC [b3994]

120. Phosphomethylpyrimidine kinase, EC 2.7.4.7
   4-Amino-2-methyl-5-phosphomethylpyrimidine + ATP -> 2-Methyl-4-amino-5-hydroxymethylpyrimidine diphosphate + ADP  (cytosol)
   Genes: thiD [b2103]

121. 2-Methyl-4-amino-5-hydroxymethylpyrimidine diphosphatase
   2-Methyl-4-amino-5-hydroxymethylpyrimidine diphosphate + H2O -> 4-Amino-2-methyl-5-phosphomethylpyrimidine + H+ + Phosphate  (cytosol)
   Genes: cof [b0446] or nudJ [b1134]

122. Aspartate 1-decarboxylase, EC 4.1.1.11, 4.1.1.15
   L-Aspartate + H+ -> Beta-Alanine + CO2  (cytosol)
   Genes: panD [b0131]

123. Pantothenate synthase, EC 6.3.2.1
   Beta-Alanine + ATP + (R)-Pantoate -> AMP + H+ + (R)-Pantothenate + Diphosphate  (cytosol)
   Genes: panC [b0133]

124. Pantothenate kinase, EC 2.7.1.33
   ATP + (R)-Pantothenate -> D-4'-Phosphopantothenate + ADP + H+  (cytosol)
   Genes: coaA [b3974]

125. Phosphopantothenate-cysteine ligase, EC 6.3.2.5
   D-4'-Phosphopantothenate + CTP + L-Cysteine -> N-((R)-4-Phosphopantothenoyl)-L-cysteine + CMP + H+ + Diphosphate  (cytosol)
   Genes: dfp [b3639]

126. Phosphopantothenoylcysteine decarboxylase, EC 4.1.1.36
   N-((R)-4-Phosphopantothenoyl)-L-cysteine + H+ -> CO2 + Pantetheine 4'-phosphate  (cytosol)
   Genes: dfp [b3639]

127. Pantetheine-phosphate adenylyltransferase, EC 2.7.7.3
   ATP + H+ + Pantetheine 4'-phosphate -> Dephospho-CoA + Diphosphate  (cytosol)
   Genes: coaD [b3634]

128. Dephospho-CoA kinase, EC 2.7.1.24
   ATP + Dephospho-CoA -> ADP + CoA + H+  (cytosol)
   Genes: coaE [b0103]

129. Triphosphoribosyl-dephospho-CoA synthase, EC 2.4.2.52
   ATP + Dephospho-CoA -> 2'-(5''-triphosphoribosyl)-3'-dephospho-CoA + Adenine  (cytosol)
   Genes: citG [b0613]

130. L-aspartate oxidase
   L-Aspartate + Ubiquinone-8 -> H+ + Iminoaspartate + Ubiquinol-8  (cytosol)
   Genes: nadB [b2574]

131. Quinolinate synthase, EC 2.5.1.72
   Dihydroxyacetone phosphate + Iminoaspartate -> 2 H2O + Phosphate + Quinolinate  (cytosol)
   Genes: nadA [b0750]

132. Nicotinate-nucleotide diphosphorylase (carboxylating), EC 2.4.2.19
   2 H+ + 5-Phospho-alpha-D-ribose 1-diphosphate + Quinolinate -> CO2 + Nicotinate D-ribonucleotide + Diphosphate  (cytosol)
   Genes: nadC [b0109]

133. Nicotinate-nucleotide dimethylbenzimidazole phosphoribosyltransferase, EC 2.4.2.21
   5,6-Dimethylbenzimidazole + Nicotinate D-ribonucleotide -> N1-(5-Phospho-alpha-D-ribosyl)-5,6-dimethylbenzimidazole + H+ + Nicotinate  (cytosol)
   Genes: cobT [b1991]

134. Alpha-ribazole 5-phosphate phosphatase, EC 3.1.3.73
   N1-(5-Phospho-alpha-D-ribosyl)-5,6-dimethylbenzimidazole + H2O -> Phosphate + N1-(alpha-D-ribosyl)-5,6-dimethylbenzimidazole  (cytosol)
   Genes: cobC [b0638]

135. Adenosylcobalamin 5'-phosphate synthase, EC 2.7.8.26
   Adenosine-GDP-cobinamide + N1-(alpha-D-ribosyl)-5,6-dimethylbenzimidazole -> Adenosylcobalamin + GMP + H+  (cytosol)
   Genes: cobS [b1992]

136. Cob(I)alamin adenosyltransferase, EC 2.5.1.17
   ATP + Cob(I)alamin + H+ <-> Adenosylcobalamin + Inorganic triphosphate  (cytosol)
   Genes: btuR [b1270]

137. Cobinamide adenyltransferase, EC 2.5.1.17
   ATP + Cobinamide + H+ <-> Adenosyl cobinamide + Inorganic triphosphate  (cytosol)
   Genes: btuR [b1270]

138. Adenosyl cobinamide kinase, EC 2.7.1.156
   Adenosyl cobinamide + ATP -> Adenosyl cobinamide phosphate + ADP + H+  (cytosol)
   Genes: cobU [b1993]

139. Adenosyl cobinamide phosphate guanyltransferase, EC 2.7.7.62
   Adenosyl cobinamide phosphate + GTP + H+ -> Adenosine-GDP-cobinamide + Diphosphate  (cytosol)
   Genes: cobU [b1993]

140. Nicotinic acid mononucleotide pyrophosphorylase, EC 6.3.4.21
   ATP + H2O + Nicotinate + 5-Phospho-alpha-D-ribose 1-diphosphate -> ADP + Nicotinate D-ribonucleotide + Phosphate + Diphosphate  (cytosol)
   Genes: pncB [b0931]

141. L-aspartate oxidase
   L-Aspartate + Menaquinone 8 -> H+ + Iminoaspartate + Menaquinol 8  (cytosol)
   Genes: nadB [b2574]

142. L-aspartate oxidase, EC 1.5.99
   L-Aspartate + Fumarate -> H+ + Iminoaspartate + Succinate  (cytosol)
   Genes: nadB [b2574]

143. L-aspartate oxidase, EC 1.4.3.16
   L-Aspartate + O2 -> Hydrogen peroxide + H+ + Iminoaspartate  (cytosol)
   Genes: nadB [b2574]

144. Biotin sulfoxide reductase
   D-biotin d-sulfoxide + H+ + NADH -> Biotin + H2O + NAD+  (cytosol)
   Genes: bisC [b3551]

145. Biotin sulfoxide reductase, EC 1.-.-.-
   D-biotin d-sulfoxide + H+ + NADPH -> Biotin + H2O + NADP+  (cytosol)
   Genes: bisC [b3551]

146. Chorismate pyruvate lyase, EC 4.1.3.40
   Chorismate -> 4-Hydroxybenzoate + Pyruvate  (cytosol)
   Genes: ubiC [b4039] or pabC [b1096]

147. Cyclic pyranopterin monophosphate synthase, EC 4.1.99.18
   GTP + H2O -> Cyclic pyranopterin monophosphate + Diphosphate  (cytosol)
   Genes: moaC [b0783] and moaA [b0781]

148. Carboxy-S-adenosyl-L-methionine synthase
   S-Adenosyl-L-methionine + Prephenate -> Carboxy-S-adenosyl-L-methionine + H2O + Phenylpyruvate  (cytosol)
   Genes: cmoA [b1870]

149. 3,4-Dihydroxy-2-butanone-4-phosphate synthase, EC 4.1.99.12
   D-Ribulose 5-phosphate -> 3,4-dihydroxy-2-butanone 4-phosphate + Formate + H+  (cytosol)
   Genes: ribB [b3041]

150. Riboflavin synthase, EC 2.5.1.78, 2.5.1.9
   4-(1-D-Ribitylamino)-5-aminouracil + 3,4-dihydroxy-2-butanone 4-phosphate -> 6,7-Dimethyl-8-(1-D-ribityl)lumazine + 2 H2O + Phosphate  (cytosol)
   Genes: ribE [b0415]

151. Riboflavin synthase, EC 2.5.1.9
   2 6,7-Dimethyl-8-(1-D-ribityl)lumazine -> 4-(1-D-Ribitylamino)-5-aminouracil + Riboflavin  (cytosol)
   Genes: ribC [b1662]

152. Flavin reductase, EC 1.5.1.30, 1.5.1.41
   H+ + NADPH + Riboflavin -> NADP+ + Reduced riboflavin  (cytosol)
   Genes: fre [b3844] or (cysJ [b2764] and cysI [b2763])

153. Flavin reductase (NAD), EC 1.5.1.36, 1.5.1.41
   H+ + NADH + Riboflavin -> NAD+ + Reduced riboflavin  (cytosol)
   Genes: fre [b3844]

154. Riboflavin kinase, EC 2.7.1.26
   ATP + Riboflavin -> ADP + FMN + H+  (cytosol)
   Genes: ribF [b0025]

155. FMN adenylyltransferase, EC 2.7.7.2
   ATP + FMN + H+ -> FAD + Diphosphate  (cytosol)
   Genes: ribF [b0025]

156. FMN reductase, EC 1.5.1.-, 1.5.1.36, 1.5.1.39
   FMN + H+ + NADH -> Reduced FMN + NAD+  (cytosol)
   Genes: ssuE [b0937] or fre [b3844]

157. FMN reductase, EC 1.5.1.-, 1.5.1.38, 1.5.1.39
   FMN + H+ + NADPH -> Reduced FMN + NADP+  (cytosol)
   Genes: fre [b3844] or ssuE [b0937] or (cysJ [b2764] and cysI [b2763])

158. 2,3-dihydroxybenzoylserine hydrolase
   2,3-dihydroxybenzoylserine + H2O -> 2,3-Dihydroxybenzoate + L-Serine  (cytosol)

159. 2,3-dihydro-2,3-dihydroxybenzoate dehydrogenase, EC 1.3.1.28
   2,3-Dihydro-2,3-dihydroxybenzoate + NAD+ <-> 2,3-Dihydroxybenzoate + H+ + NADH  (cytosol)
   Genes: entA [b0596]

160. 2,3-dihydroxybenzoate adenylate synthase, EC 2.7.7.58
   2,3-Dihydroxybenzoate + ATP + H+ -> (2,3-Dihydroxybenzoyl)adenylate + Diphosphate  (cytosol)
   Genes: entE [b0594]

161. Enterochelin synthase
   3 (2,3-Dihydroxybenzoyl)adenylate + 3 L-seryl-AMP -> 6 AMP + Enterochelin + 9 H+  (cytosol)
   Genes: entD [b0583]

162. (L-seryl)adenylate synthase
   ATP + H+ + L-Serine <-> Diphosphate + L-seryl-AMP  (cytosol)
   Genes: entF [b0586]

163. 1-Deoxy-D-xylulose kinase, EC 2.7.1
   ATP + 1-deoxy-D-xylulose -> ADP + 1-deoxy-D-xylulose 5-phosphate + H+  (cytosol)
   Genes: xylB [b3564]

164. Erythrose 4-phosphate dehydrogenase, EC 1.2.1.72
   D-Erythrose 4-phosphate + H2O + NAD+ <-> 4-Phospho-D-erythronate + 2 H+ + NADH  (cytosol)
   Genes: epd [b2927] or gapA [b1779]

165. Erythronate 4-phosphate (4per) dehydrogenase, EC 1.1.1.290
   4-Phospho-D-erythronate + NAD+ <-> H+ + NADH + 2-Oxo-3-hydroxy-4-phosphobutanoate  (cytosol)
   Genes: pdxB [b2320]

166. FAD reductase, EC 1.5.1.36, 1.5.1.37, 1.5.1.45
   FAD + H+ + NADH -> FADH2 + NAD+  (cytosol)
   Genes: fre [b3844]

167. FAD reductase, EC 1.5.1.30, 1.5.1.45
   FAD + H+ + NADPH -> FADH2 + NADP+  (cytosol)
   Genes: cysJ [b2764] and cysI [b2763]

168. GDP diphosphokinase, EC 2.7.6.5
   ATP + GDP -> AMP + H+ + Guanosine 3',5'-bis(diphosphate)  (cytosol)
   Genes: relA [b2784] or spoT [b3650]

169. Guanosine-3',5'-bis(diphosphate) 3'-diphosphatase, EC 3.1.7.2
   H2O + Guanosine 3',5'-bis(diphosphate) -> GDP + Diphosphate  (cytosol)
   Genes: spoT [b3650]

170. Glutathione hydralase (periplasmic), EC 3.4.19, 3.4.19.13
   Reduced glutathione + H2O -> Cys Gly + L-Glutamate  (periplasm)
   Genes: ggt [b3447]

171. GTP cyclohydrolase I, EC 3.5.4.16
   GTP + H2O -> 2-Amino-4-hydroxy-6-(erythro-1,2,3-trihydroxypropyl)dihydropteridine triphosphate + Formate + H+  (cytosol)
   Genes: folE [b2153]

172. 6-carboxy-5,6,7,8-tetrahydropterin synthase, EC 4.1.2.50
   2-Amino-4-hydroxy-6-(erythro-1,2,3-trihydroxypropyl)dihydropteridine triphosphate + H2O -> Acetaldehyde + 6-carboxy-5,6,7,8-tetrahydropterin + H+ + Inorganic triphosphate  (cytosol)
   Genes: queD [b2765]

173. 7-deaza-7-carboxyguanine synthase, EC 4.3.99.3
   6-carboxy-5,6,7,8-tetrahydropterin + H+ -> 7-deaza-7-carboxyguanine + Ammonium  (cytosol)

174. 7-cyano-7-carbaguanine synthase, EC 6.3.4.20
   ATP + 7-deaza-7-carboxyguanine + Ammonium -> ADP + H2O + H+ + Phosphate + 7-cyano-7-carbaguanine  (cytosol)
   Genes: queC [b0444]

175. 7-cyano-7-deazaguanine reductase, EC 1.7.1.13
   3 H+ + 2 NADPH + 7-cyano-7-carbaguanine -> 2 NADP+ + 7-aminomethyl-7-deazaguanine  (cytosol)
   Genes: queF [b2794]

176. Dihydroneopterin triphosphate 2'-epimerase, EC 5.1.99.
   2-Amino-4-hydroxy-6-(erythro-1,2,3-trihydroxypropyl)dihydropteridine triphosphate <-> Dihydromonapterin-triphosphate  (cytosol)
   Genes: folX [b2303]

177. Dihydroneopterin triphosphate pyrophosphatase, EC 3.6.1.67
   2-Amino-4-hydroxy-6-(erythro-1,2,3-trihydroxypropyl)dihydropteridine triphosphate + H2O -> Dihydroneopterin monophosphate + H+ + Diphosphate  (cytosol)
   Genes: nudB [b1865] or mutT [b0099]

178. Dihydroneopterin monophosphate dephosphorylase, EC 3.6.1, 3.6.1.-
   Dihydroneopterin monophosphate + H2O -> Dihydroneopterin + Phosphate  (cytosol)

179. Dihydroneopterin aldolase reversible, EC 4.1.2.25
   Dihydroneopterin <-> 6-hydroxymethyl dihydropterin + Glycolaldehyde  (cytosol)
   Genes: folB [b3058]

180. 6-hydroxymethyl-dihydropterin pyrophosphokinase, EC 2.7.6.3
   6-hydroxymethyl dihydropterin + ATP -> 6-hydroxymethyl-dihydropterin pyrophosphate + AMP + H+  (cytosol)
   Genes: folK [b0142]

181. Dihydroneopterin epimerase
   Dihydroneopterin <-> Dihydromonapterin  (cytosol)
   Genes: folB [b3058]

182. Dihydromonapterin reductase
   Dihydromonapterin + H+ + NADPH -> NADP+ + Tetrahydromonapterin  (cytosol)
   Genes: folM [b1606]

183. GTP cyclohydrolase II (25drapp), EC 3.5.4.25
   GTP + 3 H2O -> 2,5-Diamino-6-(ribosylamino)-4-(3H)-pyrimidinone 5'-phosphate + Formate + 2 H+ + Diphosphate  (cytosol)
   Genes: ribA [b1277]

184. Diaminohydroxyphosphoribosylaminopryrimidine deaminase (25drapp), EC 3.5.4.26
   2,5-Diamino-6-(ribosylamino)-4-(3H)-pyrimidinone 5'-phosphate + H2O + H+ -> 5-Amino-6-(5'-phosphoribosylamino)uracil + Ammonium  (cytosol)
   Genes: ribD [b0414]

185. 5-amino-6-(5-phosphoribosylamino)uracil reductase, EC 1.1.1.193
   5-Amino-6-(5'-phosphoribosylamino)uracil + H+ + NADPH -> 5-Amino-6-(5'-phosphoribitylamino)uracil + NADP+  (cytosol)
   Genes: ribD [b0414]

186. Pyrimidine phosphatase, EC 3.1.3.-, 3.1.3.104
   5-Amino-6-(5'-phosphoribitylamino)uracil + H2O -> 4-(1-D-Ribitylamino)-5-aminouracil + Phosphate  (cytosol)
   Genes: ybjI [b0844] or yigB [b3812]

187. GTP diphosphokinase, EC 2.7.6.5
   ATP + GTP -> AMP + Guanosine 3'-diphosphate 5'-triphosphate + H+  (cytosol)
   Genes: relA [b2784]

188. Guanosine 3'-diphosphate 5'-triphosphate 3'-diphosphatase, EC 3.1.7.2
   Guanosine 3'-diphosphate 5'-triphosphate + H2O -> GTP + Diphosphate  (cytosol)
   Genes: spoT [b3650]

189. Guanosine-5'-triphosphate,3'-diphosphate diphosphatase, EC 3.6.1.11, 3.6.1.40
   Guanosine 3'-diphosphate 5'-triphosphate + H2O -> H+ + Phosphate + Guanosine 3',5'-bis(diphosphate)  (cytosol)
   Genes: gpp [b3779]

190. Hydroxyethylthiazole kinase, EC 2.7.1.50
   4-Methyl-5-(2-hydroxyethyl)-thiazole + ATP -> 4-Methyl-5-(2-phosphoethyl)-thiazole + ADP + H+  (cytosol)
   Genes: thiM [b2104]

191. Hydroxymethylpyrimidine kinase (ATP), EC 2.7.1.49
   4-Amino-5-hydroxymethyl-2-methylpyrimidine + ATP -> 4-Amino-2-methyl-5-phosphomethylpyrimidine + ADP + H+  (cytosol)
   Genes: thiD [b2103] or pdxK [b2418]

192. Isochorismate synthase, EC 5.4.4.2
   Chorismate -> Isochorismate  (cytosol)
   Genes: entC [b0593]

193. Isochorismate synthase, EC 5.4.4.2
   Chorismate <-> Isochorismate  (cytosol)
   Genes: menF [b2265]

194. Isochorismatase, EC 3.3.2.1
   H2O + Isochorismate -> 2,3-Dihydro-2,3-dihydroxybenzoate + Pyruvate  (cytosol)
   Genes: entB [b0595]

195. Lipoate-ATP adenylate transferase, EC 2.7.7.63, 6.3.1.20
   ATP + Lipoate -> Lipoyl-AMP + Diphosphate  (cytosol)
   Genes: lplA [b4386]

196. Lipoyl-adenylate protein ligase
   Lipoyl-AMP -> AMP + Lipoate (protein bound)  (cytosol)
   Genes: lplA [b4386]

197. Lipoyl(octanoyl) transferase
   H+ + Octanoyl-ACP (n-C8:0ACP) -> Acyl carrier protein + Octanoate (protein bound)  (cytosol)
   Genes: lipB [b0630]

198. Malonyl-CoA methyltransferase
   S-Adenosyl-L-methionine + Malonyl CoA -> S-Adenosyl-L-homocysteine + Malonyl-CoA methyl ester  (cytosol)
   Genes: bioC [b0777]

199. 3-Oxo-glutaryl-[ACP] methyl ester synthase
   H+ + Malonyl-[acyl-carrier protein] + Malonyl-CoA methyl ester -> CO2 + CoA + 3-Oxo-glutaryl-[acyl-carrier protein] methyl ester  (cytosol)
   Genes: fabH [b1091]

200. 3-Oxo-glutaryl-[ACP] methyl ester reductase
   H+ + NADPH + 3-Oxo-glutaryl-[acyl-carrier protein] methyl ester -> 3-Hydroxyglutaryl-[acyl-carrier protein] methyl ester + NADP+  (cytosol)
   Genes: fabG [b1093]

201. 3-Oxo-glutaryl-[ACP] methyl ester dehydratase, EC 4.2.1.59
   3-Hydroxyglutaryl-[acyl-carrier protein] methyl ester -> Enoylglutaryl-[acyl-carrier protein] methyl ester + H2O  (cytosol)
   Genes: fabZ [b0180]

202. Enoylglutaryl-[ACP] methyl ester reductase, EC 1.3.1.10
   Enoylglutaryl-[acyl-carrier protein] methyl ester + H+ + NADPH -> Glutaryl-[acyl-carrier protein] methyl ester + NADP+  (cytosol)
   Genes: fabI [b1288]

203. 3-Oxo-pimeloyl-[ACP] methyl ester synthase
   Glutaryl-[acyl-carrier protein] methyl ester + H+ + Malonyl-[acyl-carrier protein] -> Acyl carrier protein + CO2 + 3-Oxo-pimeloyl-[acyl-carrier protein] methyl ester  (cytosol)
   Genes: fabB [b2323]

204. 3-Oxo-pimeloyl-[ACP] methyl ester reductase
   H+ + NADPH + 3-Oxo-pimeloyl-[acyl-carrier protein] methyl ester -> 3-Hydroxypimeloyl-[acyl-carrier protein] methyl ester + NADP+  (cytosol)
   Genes: fabG [b1093]

205. 3-Oxo-pimeloyl-[ACP] methyl ester dehydratase, EC 4.2.1.59
   3-Hydroxypimeloyl-[acyl-carrier protein] methyl ester -> Enoylpimeloyl-[acyl-carrier protein] methyl ester + H2O  (cytosol)
   Genes: fabZ [b0180]

206. Enoylpimeloyl-[ACP] methyl ester reductase, EC 1.3.1.10
   Enoylpimeloyl-[acyl-carrier protein] methyl ester + H+ + NADPH -> NADP+ + Pimeloyl-[acyl-carrier protein] methyl ester  (cytosol)
   Genes: fabI [b1288]

207. Pimeloyl-[ACP] methyl ester esterase, EC 3.1.1.85
   H2O + Pimeloyl-[acyl-carrier protein] methyl ester -> Methanol + Pimeloyl-[acyl-carrier protein]  (cytosol)
   Genes: bioH [b3412]

208. 3-methyl-2-oxobutanoate hydroxymethyltransferase, EC 2.1.2.11
   3-Methyl-2-oxobutanoate + H2O + 5,10-Methylenetetrahydrofolate -> 2-Dehydropantoate + 5,6,7,8-Tetrahydrofolate  (cytosol)
   Genes: panB [b0134]

209. 2-dehydropantoate 2-reductase, EC 1.1.1.169
   2-Dehydropantoate + H+ + NADPH -> NADP+ + (R)-Pantoate  (cytosol)
   Genes: panE [b0425] or ilvC [b3774]

210. NAD diphosphatase, EC 3.6.1.22, 3.6.1.9
   H2O + NAD+ -> AMP + 2 H+ + NMN  (cytosol)
   Genes: nudC [b3996] or ligA [b2411]

211. Nicotinamide-nucleotide adenylyltransferase, EC 2.7.7.1, 2.7.7.18
   ATP + H+ + NMN -> NAD+ + Diphosphate  (cytosol)
   Genes: nadR [b4390] or nadD [b0639]

212. Nicotinamide-nucleotide amidase, EC 3.5.1.42
   H2O + NMN -> Ammonium + Nicotinate D-ribonucleotide  (cytosol)
   Genes: pncC [b2700]

213. NMN nucleosidase, EC 3.2.2.14
   H2O + NMN -> H+ + Nicotinamide + Alpha-D-Ribose 5-phosphate  (cytosol)

214. Nicotinamidase, EC 3.5.1.19
   H2O + Nicotinamide -> Nicotinate + Ammonium  (cytosol)
   Genes: pncA [b1768]

215. NAD kinase, EC 2.7.1.23
   ATP + NAD+ -> ADP + H+ + NADP+  (cytosol)
   Genes: nadK [b2615]

216. NAD nucleosidase, EC 3.2.2.5, 3.2.2.6, 3.5.1.-
   H2O + NAD+ -> ADPribose + H+ + Nicotinamide  (cytosol)

217. NADP phosphatase, EC 3.1.3.-, 3.1.3.1, 3.1.3.2
   H2O + NADP+ -> NAD+ + Phosphate  (cytosol)

218. NAD synthase (nh3), EC 6.3.1.5, 6.3.5.1
   ATP + Deamino-NAD+ + Ammonium -> AMP + H+ + NAD+ + Diphosphate  (cytosol)
   Genes: nadE [b1740]

219. Octanoate non-lipoylated apo domain ligase
   ATP + H+ + Octanoate (n-C8:0) -> AMP + Octanoate (protein bound) + Diphosphate  (cytosol)
   Genes: lplA [b4386]

220. Thiamine kinase, EC 2.7.1.89
   ATP + Thiamin -> ADP + H+ + Thiamin monophosphate  (cytosol)
   Genes: thiK [b1106]

221. Tyrosine lyase, EC 4.1.99.19
   S-Adenosyl-L-methionine + NADPH + L-Tyrosine -> P-Cresol + 5'-Deoxyadenosine + Dehydroglycine + H+ + L-Methionine + NADP+  (cytosol)
   Genes: thiG [b3991]